model (aimeepotter/Gc_GENRE_2022): Tyrosine, Tryptophan, and Phenylalanine Metabolism
Organism: an organism or community that the file does not name
7 reactions and 7 genes.
The model file names no subsystems; reactions are grouped by the subsystem or pathway that their identifiers have in BiGG, VMH, KEGG or MetaCyc, so a group may be only a fragment of its pathway.

1. 3-deoxy-D-arabino-heptulosonate 7-phosphate synthetase, EC 2.5.1.54
   D-Erythrose-4-phosphate + H2O + Phosphoenolpyruvate -> 2-Dehydro-3-deoxy-D-arabino-heptonate-7-phosphate + Phosphate  (cytosol)
   Genes: NGO1695
   Rhea 14717, 14718; KEGG R01826; MetaNetX MNXR97218

2. 3-dehydroquinate synthase, EC 4.2.3.4
   2-Dehydro-3-deoxy-D-arabino-heptonate-7-phosphate -> 3-Dehydroquinate + Phosphate  (cytosol)
   Genes: NGO0092
   Rhea 21968, 21969; KEGG R03083; MetaNetX MNXR97447

3. 3-dehydroquinate dehydratase, irreversible, EC 4.2.1.10
   3-Dehydroquinate -> 3-Dehydroshikimate + H2O  (cytosol)
   Genes: NGO0740
   Rhea 21096, 21097; KEGG R03084; MetaNetX MNXR97449

4. Shikimate dehydrogenase, EC 1.1.1.25, 1.1.1.282
   3-Dehydroshikimate + H + Nicotinamide-adenine-dinucleotide-phosphate--reduced -> Nicotinamide-adenine-dinucleotide-phosphate + Shikimate  (cytosol)
   Genes: NGO1602
   Rhea 17737, 17738; KEGG R02413; MetaNetX MNXR104378

5. Shikimate kinase, EC 2.7.1.71
   ATP + Shikimate -> ADP + H + Shikimate-5-phosphate  (cytosol)
   Genes: NGO0093
   Rhea 13121, 13122; KEGG R02412; MetaNetX MNXR104379

6. 3-phosphoshikimate 1-carboxyvinyltransferase, EC 2.5.1.19
   Phosphoenolpyruvate + Shikimate-5-phosphate -> 5-O-1-Carboxyvinyl-3-phosphoshikimate + Phosphate  (cytosol)
   Genes: NGO0900
   Rhea 21256, 21257; KEGG R03460; MetaNetX MNXR103226

7. Chorismate synthase, EC 4.2.3.5
   5-O-1-Carboxyvinyl-3-phosphoshikimate -> chorismate + Phosphate  (cytosol)
   Genes: NGO1331
   Rhea 21020, 21021; KEGG R01714; MetaNetX MNXR96709

Genes: NGO1331, NGO1695, NGO0092, NGO0740, NGO0900, NGO1602, NGO0093